Tryptophan metabolism in Ligilactobacillus salivarius
Subsystem of Lactobacillus salivarius strain KLA006 (Tjmoutinho/Lactobacillus), a genome-scale metabolic model of Ligilactobacillus salivarius. It holds 3 reactions and 2 genes.
The model file names no subsystems; reactions are grouped by the subsystem or pathway that their identifiers have in BiGG, VMH, KEGG or MetaCyc, so a group may be only a fragment of its pathway.

reaction | equation | compartment | EC | gene rule | PMID
rxn03366_c: rxn03366 | H2O + NADP + 5-(2'-Formylethyl)-4,6-dihydroxypicolinate ⇌ NADPH + 2 H+ + 5-(2'-Carboxyethyl)-4,6-dihydroxypicolinate | cytosol | 1.2.1.- | 1624__SBML_DOTWSBML_DOT__peg_._197 | -
rxn03365_c: rxn03365 | H2O + NAD + 5-(2'-Formylethyl)-4,6-dihydroxypicolinate ⇌ NADH + 2 H+ + 5-(2'-Carboxyethyl)-4,6-dihydroxypicolinate | cytosol | 1.2.1.- | 1624__SBML_DOTWSBML_DOT__peg_._197 | -
rxn02222_c: Indole-3-acetamide amidohydrolase | H2O + Indole-3-acetamide → NH3 + Indoleacetate | cytosol | 3.5.1.4 | 1624__SBML_DOTWSBML_DOT__peg_._2087 | -

Genes: 1624__SBML_DOTWSBML_DOT__peg_._197, 1624__SBML_DOTWSBML_DOT__peg_._2087